Phenylalanine, tyrosine and tryptophan biosynthesis in Chlamydia avium 10DC88
Subsystem of KBase model GCF_000583875.1, a genome-scale metabolic model of Chlamydia avium 10DC88. It holds 11 reactions and 6 genes.
The model file names no subsystems; reactions are grouped by the subsystem or pathway that their identifiers have in BiGG, VMH, KEGG or MetaCyc, so a group may be only a fragment of its pathway.

1. ATP:shikimate 3-phosphotransferase, EC 2.7.1.71
   ATP + Shikimate <=> ADP + H+ + 3-phosphoshikimate  (cytosol)
   Genes: RT28_RS02385

2. Phosphoenolpyruvate:3-phosphoshikimate 5-O-(1-carboxyvinyl)-transferase, EC 2.5.1.19
   Phosphoenolpyruvate + 3-phosphoshikimate <=> Phosphate + 5-O--1-Carboxyvinyl-3-phosphoshikimate  (cytosol)
   Genes: RT28_RS02380

3. 5-O-(1-Carboxyvinyl)-3-phosphoshikimate phosphate-lyase (chorismate-forming), EC 4.2.3.5
   5-O--1-Carboxyvinyl-3-phosphoshikimate => Phosphate + Chorismate  (cytosol)
   Genes: RT28_RS02390

4. chorismate pyruvate-lyase (amino-accepting; anthranilate-forming), EC 4.1.3.27
   NH3 + Chorismate => H2O + Pyruvate + H+ + Anthranilate  (cytosol)

5. Chorismate pyruvatemutase, EC 5.4.99.5
   Chorismate => Prephenate  (cytosol)

6. Prephenate:NADP+ oxidoreductase(decarboxylating), EC 1.3.1.13
   NADP + Prephenate => NADPH + CO2 + p-hydroxyphenylpyruvate  (cytosol)

7. prephenate hydro-lyase (decarboxylating; phenylpyruvate-forming), EC 4.2.1.51, 4.2.1.91
   H+ + Prephenate => H2O + CO2 + Phenylpyruvate  (cytosol)

8. Shikimate:NADP+ 3-oxidoreductase, EC 1.1.1.25, 1.1.1.282
   NADP + Shikimate <=> NADPH + H+ + 3-Dehydroshikimate  (cytosol)
   Genes: RT28_RS02400

9. Phosphoenolpyruvate:D-erythrose-4-phosphate C-(1-carboxyvinyl)transferase (phosphate hydrolysing, 2-carboxy-2-oxoethyl-forming), EC 2.5.1.54, 4.1.2.15
   H2O + Phosphoenolpyruvate + D-Erythrose4-phosphate => Phosphate + DAHP  (cytosol)
   Genes: RT28_RS00410

10. 2-Dehydro-3-deoxy-D-arabino-heptonate 7-phosphate phosphate-lyase (cyclyzing), EC 4.2.3.4
   DAHP => Phosphate + 5-Dehydroquinate  (cytosol)
   Genes: RT28_RS02395

11. 3-Dehydroquinate hydro-lyase, EC 4.2.1.10
   5-Dehydroquinate => H2O + 3-Dehydroshikimate  (cytosol)
   Genes: RT28_RS02400